One subsystem of output_pathwaytools_ec042 (PaulineGHG/aucomana), a genome-scale metabolic model of an organism or community that the file does not name: 3 reactions and 2 genes.

- 2 glutathione + an oxidized glutaredoxin => glutathione disulfide + a glutaredoxin dithiol in the cytosol. glutaredoxin reductase (glutathione), no gene assigned.
- L-serine + acetyl-CoA => O-acetyl-L-serine + CoA in the cytosol. serine acetyltransferase, encoded by EC042_3917.
- O-acetyl-L-serine + thiosulfate <=> H+ + S-sulfo-L-cysteine + acetate in the cytosol. cysteine synthase B, encoded by EC042_2630.

Subsystem: L-cysteine biosynthesis VII (from S-sulfo-L-cysteine)